azospira_genomic (mishakula-group/community_sampling): menaquinol-6 biosynthesis
Organism: an organism or community that the file does not name
3 reactions and 2 genes.
The model file names no subsystems; reactions are grouped by the subsystem or pathway that their identifiers have in BiGG, VMH, KEGG or MetaCyc, so a group may be only a fragment of its pathway.

1. ADOMET-DMK-METHYLTRANSFER-RXN.c, EC 2.1.1.163
   S-Adenosyl-L-methionine0 [oryzae_c] + 2-Demethylmenaquinol 80 [oryzae_c] + 0.01 oryzae_AMMQLT8_oryzae_c upper bound [fraction_reaction] → H+0 [oryzae_c] + S-Adenosyl-homocysteine0 [oryzae_c] + Menaquinol 80 [oryzae_c]
   Genes: oryzae_NC_016616_1_876939_876217

2. RXN-9220.c, EC 2.1.1.163
   S-Adenosyl-L-methionine0 [oryzae_c] + DMKH2-60 [oryzae_c] + 0.01 oryzae_rxn25456_oryzae_c0_oryzae_c upper bound [fraction_reaction] → H+0 [oryzae_c] + S-Adenosyl-homocysteine0 [oryzae_c] + Menaquinol60 [oryzae_c]
   Genes: oryzae_NC_016616_1_876939_876217

3. RXN-9220.c, EC 2.1.1.163
   DMKH2-60 [agri_c] + 0.01 agri_rxn25456_agri_c0_agri_c upper bound [fraction_reaction] + S-Adenosyl-L-methionine0 [agri_c] → H+0 [agri_c] + S-Adenosyl-homocysteine0 [agri_c] + Menaquinol60 [agri_c]
   Genes: agri_NZ_CP026363_1_3436531_3435833

Genes: oryzae_NC_016616_1_876939_876217, agri_NZ_CP026363_1_3436531_3435833